# Polyketide sugar unit biosynthesis - Pseudomonas putida S16
KEGG pathway ppt00523
Organism: Pseudomonas putida S16 (Prokaryotes > Bacteria > other Gammaproteobacteria > Pseudomonas)
Genes are placed on KEGG's reference pathway by orthology. The organism may not use every step.
Class: Metabolism > Metabolism of terpenoids and polyketides

dTDP-L-Rha biosynthesis, Glc-1P => dTDP-L-Rha (module M00793, complete in this genome):
1. D-Glucose 1-phosphate => dTDP-glucose. dTTP + D-Glucose 1-phosphate <=> Diphosphate + dTDP-glucose (R02328, EC 2.7.7.24). Catalysed by glucose-1-phosphate thymidylyltransferase: PPS_1423.
2. dTDP-glucose => dTDP-4-oxo-6-deoxy-D-glucose. dTDP-glucose <=> dTDP-4-oxo-6-deoxy-D-glucose + H2O (R06513, EC 4.2.1.46). Catalysed by dTDP-glucose 4,6-dehydratase: PPS_1425.
3. dTDP-4-oxo-6-deoxy-D-glucose <=> dTDP-4-dehydro-beta-L-rhamnose (R06514, EC 5.1.3.13). Catalysed by dTDP-4-dehydrorhamnose 3,5-epimerase: PPS_0258, PPS_1422.
4. dTDP-4-dehydro-beta-L-rhamnose => dTDP-L-rhamnose. dTDP-L-rhamnose + NADP+ <=> dTDP-4-dehydro-beta-L-rhamnose + NADPH + H+ (R02777, EC 1.1.1.133). Catalysed by dTDP-4-dehydrorhamnose reductase: PPS_0497, PPS_1424.

Compounds on the reference map, across all species:
D-Glucose 1-phosphate; dTDP-4-dehydro-beta-L-rhamnose; dTDP-glucose; dTDP-6-deoxy-beta-L-talose; dTDP-L-rhamnose; dTDP-4-amino-4,6-dideoxy-D-glucose; dTDP-D-glucuronate; dTDP-3,4-dioxo-2,6-dideoxy-D-glucose; dTDP-D-fucose; dTDP-4-dimethylamino-4,6-dideoxy-5-C-methyl-D-allose; dTDP-4-oxo-5-C-methyl-L-rhamnose; dTDP-4-amino-4,6-dideoxy-5-C-methyl-D-allose; dTDP-4-oxo-6-deoxy-D-glucose; dTDP-3-oxo-6-deoxy-D-glucose; dTDP-3-oxo-4,6-dideoxy-D-glucose; dTDP-3-amino-3,4,6-trideoxy-D-glucose; dTDP-D-desosamine; dTDP-6-deoxy-D-allose; dTDP-3-methyl-4-oxo-2,6-dideoxy-L-allose; dTDP-L-mycarose; Maltol; dTDP-L-megosamine; dTDP-L-olivose; dTDP-L-oleandrose; dTDP-4-oxo-2,6-dideoxy-D-glucose; dTDP-3-amino-3,6-dideoxy-D-glucose; dTDP-4-oxo-6-deoxy-D-allose; dTDP-4-oxo-2,6-dideoxy-L-mannose; dTDP-4-oxo-2,6-dideoxy-D-allose; dTDP-D-mycaminose; dTDP-3-amino-2,3,6-trideoxy-4-keto-D-glucose; dTDP-5-dimethyl-L-lyxose; dTDP-3-oxo-2,6-dideoxy-D-glucose; dTDP-2,6-dideoxy-D-kanosamine; dTDP-D-angolosamine; dTDP-4-oxo-2,3,6-trideoxy-D-glucose; dTDP-4-amino-2,3,4,6-tetradeoxy-D-glucose; dTDP-D-forosamine; dTDP-3-methyl-4-oxo-2,6-dideoxy-D-glucose; dTDP-3-amino-3,6-dideoxy-alpha-D-galactopyranose; dTDP-3-dimethylamino-3,6-dideoxy-alpha-D-galactopyranose; dTDP-3-dehydro-6-deoxy-alpha-D-galactopyranose; dTDP-3-acetamido-3,6-dideoxy-alpha-D-galactopyranose; dTDP-alpha-D-fucofuranose; dTDP-3-O-methyl-4-oxo-2,6-dideoxy-L-mannose; dTDP-3-N,N-dimethylamino-2,3,6-trideoxy-4-keto-D-glucose; dTDP-3-N,N-dimethylamino-4-oxo-2,3,6-trideoxy-L-allose; dTDP-4-hydroxyamino-4,6-dideoxy-alpha-D-glucose; dTDP-4-deoxy-4-thio-alpha-D-digitoxose; dTDP-3-O-methyl-beta-L-rhamnose; dTDP-4-oxo-alpha-D-xylose; dTDP-4-oxo-2-deoxy-alpha-D-pentos-2-ene; dTDP-4-oxo-2-deoxy-beta-L-xylose; dTDP-4-amino-2,4-dideoxy-beta-L-xylose; dTDP-4-methylamino-2,4-dideoxy-beta-L-xylose; dTDP-4-ethylamino-3-O-methyl-2,4-dideoxy-L-threo-pentopyranose; dTDP-3-methyl-4-oxo-alpha-D-ribopyranose; dTDP-madurosamine

Modules complete in this genome:
* dTDP-L-Rha biosynthesis, Glc-1P => dTDP-L-Rha (M00793)

Related pathways:
* Novobiocin biosynthesis; Amino sugar and nucleotide sugar metabolism; Streptomycin biosynthesis
